Pathway: Metabolic pathways - Delphinapterus leucas (beluga whale) (part 9 of 15)
KEGG pathway dle01100
Organism: Delphinapterus leucas (beluga whale) (Eukaryotes > Animals > Mammals > Artiodactyla)
Genes are placed on KEGG's reference pathway by orthology. The organism may not use every step.

[Further reactions]
- 2-Methylpropanoyl-CoA <=> [Dihydrolipoyllysine-residue (2-methylpropanoyl)transferase] S-(2-methylpropanoyl)dihydrolipoyllysine. 2-Methylpropanoyl-CoA + Enzyme N6-(dihydrolipoyl)lysine <=> CoA + [Dihydrolipoyllysine-residue (2-methylpropanoyl)transferase] S-(2-methylpropanoyl)dihydrolipoyllysine (R02662, EC 2.3.1.168). Catalysed by 2-oxoisovalerate dehydrogenase E2 component (dihydrolipoyl transacylase): DBT.
- (9Z,12Z,15Z)-Octadecatrienoic acid <=> Phosphatidylcholine. Phosphatidylcholine + H2O <=> 1-Acyl-sn-glycero-3-phosphocholine + (9Z,12Z,15Z)-Octadecatrienoic acid (R07859, EC 3.1.1.4). Catalysed by secretory phospholipase A2: PLA2G3 (111162770), PLA2G1B (111162802), PLA2G2C (111163264), PLA2G2F (111163265), PLA2G5 (111163292), PLA2G2D (111163293), PLA2G2E (111163294), PLA2G10 (111163518), PLA2G12A (111171501), PLA2G12B (111183503); phospholipase B1, membrane-associated: PLB1 (111174927); cytosolic phospholipase A2: PLA2G4D (111181572), PLA2G4F (111181701), PLA2G4E (111181702), PLA2G4B (111181704), PLA2G4A (111184676); calcium-independent phospholipase A2: PLA2G6 (111186263); HRAS-like suppressor 3: 111183835.
- Phosphatidylcholine <=> Phosphatidate. Phosphatidylcholine + H2O <=> Phosphatidate + Choline (R01310, EC 3.1.4.4). Catalysed by phospholipase D1/2: PLD1 (111174011), PLD2 (111185941); phospholipase D3/4: PLD4 (111176003), PLD3 (111180851).
- Phosphatidylcholine <=> Phosphatidylserine. Phosphatidylcholine + L-Serine <=> Phosphatidylserine + Choline (R07377). Catalysed by phosphatidylserine synthase 1: PTDSS1 (111180405).
- (9Z,12Z,15Z)-Octadecatrienoic acid <=> Phosphatidylcholine. Phosphatidylcholine + H2O <=> 2-Acyl-sn-glycero-3-phosphocholine + (9Z,12Z,15Z)-Octadecatrienoic acid (R07860, EC 3.1.1.32). Catalysed by HRAS-like suppressor 3: 111183835.
- Phenylpyruvate <=> 2-Hydroxyphenylacetate. Phenylpyruvate + Oxygen <=> 2-Hydroxyphenylacetate + CO2 (R01372, EC 1.13.11.27). Catalysed by 4-hydroxyphenylpyruvate dioxygenase: HPD.
- Phenylpyruvate <=> 2-Hydroxy-3-phenylpropenoate (R01378, EC 5.3.2.1). Catalysed by phenylpyruvate tautomerase: MIF (111163021).
- L-Phenylalanine <=> Phenylpyruvate. L-Phenylalanine + H2O + Oxygen <=> Phenylpyruvate + Ammonia + Hydrogen peroxide (R00689, EC 1.4.3.2). Catalysed by L-amino-acid oxidase: 111175407, IL4I1.
- Phenylacetic acid <=> Phenylacetaldehyde. Phenylacetaldehyde + NAD+ + H2O <=> Phenylacetic acid + NADH + H+ (R02536, EC 1.2.1.5). Catalysed by aldehyde dehydrogenase (NAD(P)+): ALDH3A1, ALDH3B1, ALDH3B2.
- Phenylacetic acid <=> Phenylacetaldehyde. Phenylacetaldehyde + NADP+ + H2O <=> Phenylacetic acid + NADPH + H+ (R02537, EC 1.2.1.5). Catalysed by aldehyde dehydrogenase (NAD(P)+): ALDH3A1, ALDH3B1, ALDH3B2.
- 3-Fumarylpyruvate <=> Fumarate + Pyruvate. 3-Fumarylpyruvate + H2O <=> Fumarate + Pyruvate (R01085, EC 3.7.1.5). Catalysed by acylpyruvate hydrolase: FAHD1 (111185154).
- Gentisate aldehyde <=> 2,5-Dihydroxybenzoate. 2,5-Dihydroxybenzoate + Hydrogen peroxide <=> Gentisate aldehyde + Oxygen + H2O (R02657, EC 1.2.3.1). Catalysed by aldehyde oxidase: 111171714.
- L-Phenylalanine <=> Phenethylamine. L-Phenylalanine <=> Phenethylamine + CO2 (R00699, EC 4.1.1.28). Catalysed by aromatic-L-amino-acid/L-tryptophan decarboxylase: DDC.
- L-Phenylalanine <=> L-Tyrosine. Tetrahydrobiopterin + L-Phenylalanine + Oxygen <=> Dihydrobiopterin + L-Tyrosine + H2O (R01795, EC 1.14.16.1). Catalysed by phenylalanine-4-hydroxylase: PAH (111187814).
- L-Tyrosine + 3,4-Dihydroxy-L-phenylalanine <=> Dopaquinone. 3,4-Dihydroxy-L-phenylalanine + L-Tyrosine + Oxygen <=> Dopaquinone + 3,4-Dihydroxy-L-phenylalanine + H2O (R02078, EC 1.14.18.1). Catalysed by tyrosinase: TYR.
- 3-(4-Hydroxyphenyl)pyruvate <=> 2-Hydroxy-3-(4-hydroxyphenyl)propenoate (R03342, EC 5.3.2.1). Catalysed by phenylpyruvate tautomerase: MIF.
- 4-Hydroxyphenylacetaldehyde <=> 4-Hydroxyphenylacetate. 4-Hydroxyphenylacetaldehyde + NAD+ + H2O <=> 4-Hydroxyphenylacetate + NADH + H+ (R02695, EC 1.2.1.5). Catalysed by aldehyde dehydrogenase (NAD(P)+): ALDH3A1, ALDH3B1, ALDH3B2.
- 4-Hydroxyphenylacetaldehyde <=> 4-Hydroxyphenylacetate. 4-Hydroxyphenylacetaldehyde + NADP+ + H2O <=> 4-Hydroxyphenylacetate + NADPH + H+ (R02697, EC 1.2.1.5). Catalysed by aldehyde dehydrogenase (NAD(P)+): ALDH3A1, ALDH3B1, ALDH3B2.
- 4-Coumaryl alcohol <=> p-Hydroxyphenyl lignin (R04007, EC 1.11.1.7). Catalysed by peroxiredoxin 6: PRDX6 (111170257).
- Coniferyl alcohol <=> Guaiacyl lignin (R02596, EC 1.11.1.7). Catalysed by peroxiredoxin 6: PRDX6.
- Sinapyl alcohol <=> Syringyl lignin (R03919, EC 1.11.1.7). Catalysed by peroxiredoxin 6: PRDX6.
- cis-Aconitate <=> Itaconate. cis-Aconitate <=> Itaconate + CO2 (R02243, EC 4.1.1.6). Catalysed by aconitate decarboxylase: ACOD1 (111176347).
- Citrate <=> beta-Citryl-L-glutamate. ATP + Citrate + L-Glutamate <=> ADP + Orthophosphate + beta-Citryl-L-glutamate (R10677, EC 6.3.1.17). Catalysed by beta-citrylglutamate/N-acetylaspartylglutamate synthase: RIMKLB (111176728).
- 3-Phospho-D-glyceroyl phosphate <=> 2,3-Bisphospho-D-glycerate (R01662, EC 5.4.2.4). Catalysed by bisphosphoglycerate/phosphoglycerate mutase: BPGM, 111178314.
- 2,3-Bisphospho-D-glycerate <=> 3-Phospho-D-glycerate. 2,3-Bisphospho-D-glycerate + Protein histidine <=> 3-Phospho-D-glycerate + Protein N(tau)-phospho-L-histidine (R01516, EC 5.4.2.11). Catalysed by bisphosphoglycerate/phosphoglycerate mutase: BPGM, 111178314.
- 2,3-Bisphospho-D-glycerate <=> 2-Phospho-D-glycerate. 2,3-Bisphospho-D-glycerate + H2O <=> 2-Phospho-D-glycerate + Orthophosphate (R09532, EC 3.1.3.80). Catalysed by multiple inositol-polyphosphate phosphatase / 2,3-bisphosphoglycerate 3-phosphatase: MINPP1 (111172535).
- D-Ribulose 5-phosphate <=> D-Ribulose. ATP + D-Ribulose <=> ADP + D-Ribulose 5-phosphate (R01526, EC 2.7.1.47). Catalysed by D-ribulokinase: FGGY (111175875).
- GTP <=> GMP. GTP + H2O <=> GMP + Diphosphate (R00426, EC 3.6.1.9). Catalysed by ectonucleotide pyrophosphatase/phosphodiesterase family member 1/3: ENPP3, ENPP1.
- GMP <=> GDP. GDP + H2O <=> GMP + Orthophosphate (R00328, EC 3.6.1.5, 3.6.1.6). Catalysed by apyrase: ENTPD3, ENTPD1, ENTPD8; ectonucleoside triphosphate diphosphohydrolase 5/6: ENTPD5 (111176268), ENTPD6 (111185033); soluble calcium-activated nucleotidase 1: CANT1 (111182745); ectonucleoside triphosphate diphosphohydrolase 4: ENTPD4 (111185430).
- GDP <=> GTP. GTP + H2O <=> GDP + Orthophosphate (R00335, EC 3.6.1.5). Catalysed by apyrase: ENTPD3, ENTPD1, ENTPD8.
- Guanosine 3'-diphosphate 5'-triphosphate <=> Guanosine 3',5'-bis(diphosphate). Guanosine 3'-diphosphate 5'-triphosphate + H2O <=> Guanosine 3',5'-bis(diphosphate) + Orthophosphate (R03409, EC 3.6.1.11). Catalysed by exopolyphosphatase: PRUNE1 (111169777).
- Guanosine 3',5'-bis(diphosphate) <=> GDP. Guanosine 3',5'-bis(diphosphate) + H2O <=> GDP + Diphosphate (R00336, EC 3.1.7.2). Catalysed by guanosine-3',5'-bis(diphosphate) 3'-pyrophosphohydrolase: HDDC3 (111169629).
- GDP <=> GTP. GTP + Pyruvate <=> GDP + Phosphoenolpyruvate (R00430, EC 2.7.1.40). Catalysed by pyruvate kinase: PKM; pyruvate kinase isozymes R/L: PKLR.
- GTP <=> 3',5'-Cyclic GMP. GTP <=> 3',5'-Cyclic GMP + Diphosphate (R00434, EC 4.6.1.1, 4.6.1.2). Catalysed by adenylate cyclase 1: ADCY1 (111184534); adenylate cyclase 2: ADCY2 (111178556); adenylate cyclase 3: ADCY3 (111175000); adenylate cyclase 4: ADCY4 (111164225); adenylate cyclase 5: ADCY5 (111171650); adenylate cyclase 6: ADCY6 (111174035); adenylate cyclase 7: ADCY7 (111164991); adenylate cyclase 8: ADCY8 (111164400); adenylate cyclase 9: ADCY9 (111185250); adenylate cyclase 10: ADCY10 (111167330), 111178792; guanylate cyclase soluble subunit alpha: GUCY1A2 (111167557), GUCY1A1 (111179006); guanylate cyclase soluble subunit beta: GUCY1B1 (111179007); heat-stable enterotoxin receptor: GUCY2C (111176790); guanylate cyclase 2D/E: GUCY2D (111185889); guanylate cyclase 2F: GUCY2F (111165760), 111184892; atrial natriuretic peptide receptor 1: NPR1 (111167040); atrial natriuretic peptide receptor 2: NPR2 (111187995); guanylate cyclase 2G: 111172649.
- 3',5'-Cyclic GMP <=> GMP. 3',5'-Cyclic GMP + H2O <=> GMP (R01234, EC 3.1.4.17, 3.1.4.35). Catalysed by rod cGMP-specific 3',5'-cyclic phosphodiesterase subunit alpha: PDE6A (111183081); cGMP-inhibited 3',5'-cyclic phosphodiesterase B: PDE3B (111165285); dual 3',5'-cyclic-AMP and -GMP phosphodiesterase 11: PDE11A (111172908); calcium/calmodulin-dependent 3',5'-cyclic nucleotide phosphodiesterase: PDE1A (111171631), PDE1B (111173913), PDE1C (111179910); rod cGMP-specific 3',5'-cyclic phosphodiesterase subunit beta: PDE6B (111164844); cone cGMP-specific 3',5'-cyclic phosphodiesterase subunit alpha': PDE6C (111172480); retinal rod rhodopsin-sensitive cGMP 3',5'-cyclic phosphodiesterase subunit delta: PDE6D (111171936); retinal rod rhodopsin-sensitive cGMP 3',5'-cyclic phosphodiesterase subunit gamma: PDE6G (111182960); retinal cone rhodopsin-sensitive cGMP 3',5'-cyclic phosphodiesterase subunit gamma: PDE6H (111176525); high affinity cGMP-specific 3',5'-cyclic phosphodiesterase 9: PDE9A (111163809); cGMP-specific 3',5'-cyclic phosphodiesterase: PDE5A (111186095); cGMP-dependent 3',5'-cyclic phosphodiesterase: PDE2A (111184825); cAMP and cAMP-inhibited cGMP 3',5'-cyclic phosphodiesterase 10: PDE10A (111167695); cGMP-inhibited 3',5'-cyclic phosphodiesterase A: PDE3A (111176824).
- Guanine <=> GMP. GMP + Diphosphate <=> Guanine + 5-Phospho-alpha-D-ribose 1-diphosphate (R01229, EC 2.4.2.8). Catalysed by hypoxanthine phosphoribosyltransferase: HPRT1 (111164544).
- Xanthine <=> Xanthosine 5'-phosphate. Xanthosine 5'-phosphate + Diphosphate <=> Xanthine + 5-Phospho-alpha-D-ribose 1-diphosphate (R02142, EC 2.4.2.8). Catalysed by hypoxanthine phosphoribosyltransferase: HPRT1.
- Xanthosine 5'-phosphate <=> Xanthosine. Xanthosine 5'-phosphate + H2O <=> Xanthosine + Orthophosphate (R02719, EC 3.1.3.5). Catalysed by 5'-nucleotidase: NT5C1B, NT5M, NT5C2, NT5C1A, NT5C; 5'-nucleotidase: NT5E.
- Xanthosine <=> Xanthine. Xanthosine + Orthophosphate <=> Xanthine + alpha-D-Ribose 1-phosphate (R02297, EC 2.4.2.1). Catalysed by purine-nucleoside phosphorylase: PNP.
- 1-Methylxanthine <=> 1,7-Dimethylxanthine. 1,7-Dimethylxanthine <=> 1-Methylxanthine (R07943, EC 1.14.14.1). Catalysed by cytochrome P450 family 1 subfamily A2: 111177607.
- 1,7-Dimethylxanthine <=> 5-Acetylamino-6-formylamino-3-methyluracil (R07940, EC 2.3.1.5). Catalysed by arylamine N-acetyltransferase: 111173572.
- 1,7-Dimethylxanthine <=> 1,7-Dimethyluric acid (R07945, EC 1.14.14.1). Catalysed by cytochrome P450 family 1 subfamily A2: 111177607.
- 1,7-Dimethylxanthine <=> 1,7-Dimethyluric acid. 1,7-Dimethylxanthine + Oxygen + H2O <=> 1,7-Dimethyluric acid + Hydrogen peroxide (R07977, EC 1.17.3.2). Catalysed by xanthine dehydrogenase/oxidase: XDH.
- dGTP <=> dGMP. dGTP + H2O <=> dGMP + Diphosphate (R01855, EC 3.6.1.-). Catalysed by XTP/dITP diphosphohydrolase: ITPA (111184385).
- Deoxyguanosine <=> dGMP. ATP + Deoxyguanosine <=> ADP + dGMP (R01967, EC 2.7.1.113). Catalysed by deoxycitidine/deoxyadenosine/deoxyguanosine kinase: DCK (111187681); deoxyguanosine kinase: DGUOK (111169089).
- Deoxyguanosine <=> dGMP. dGMP + H2O <=> Deoxyguanosine + Orthophosphate (R01968, EC 3.1.3.5, 3.1.3.89). Catalysed by 5'-nucleotidase: NT5C1B, NT5M, NT5C2, NT5C1A, NT5C; 5'-deoxynucleotidase: HDDC2 (111165329); 5'-nucleotidase: NT5E.
- Deoxyguanosine <=> Guanine. Deoxyguanosine + Orthophosphate <=> Guanine + 2-Deoxy-D-ribose 1-phosphate (R01969, EC 2.4.2.1). Catalysed by purine-nucleoside phosphorylase: PNP.
- Dihydrofolate <=> Folate. Dihydrofolate + NAD+ <=> Folate + NADH + H+ (R02235, EC 1.5.1.3). Catalysed by dihydrofolate reductase: 111164653, DHFR.
- Folate <=> Tetrahydrofolate. Tetrahydrofolate + 2 NAD+ <=> Folate + 2 NADH + 2 H+ (R00937, EC 1.5.1.3). Catalysed by dihydrofolate reductase: 111164653, DHFR.
- Tetrahydrofolate <=> 10-Formyltetrahydrofolate. 10-Formyltetrahydrofolate + NADP+ + H2O <=> Tetrahydrofolate + CO2 + NADPH + H+ (R00941, EC 1.5.1.6). Catalysed by formyltetrahydrofolate dehydrogenase: ALDH1L1 (111168786), ALDH1L2 (111187792).
- 5,10-Methylenetetrahydrofolate <=> 5-Methyltetrahydrofolate. 5-Methyltetrahydrofolate + NADP+ <=> 5,10-Methylenetetrahydrofolate + NADPH + H+ (R01224, EC 1.5.1.53). Catalysed by methylenetetrahydrofolate reductase (NADPH): MTHFR (111187289).
- Tetrahydrofolate <=> Folinic acid. Folinic acid + L-Glutamate <=> Tetrahydrofolate + N-Formyl-L-glutamate (R03189, EC 2.1.2.5). Catalysed by glutamate formiminotransferase / formiminotetrahydrofolate cyclodeaminase: FTCD.
- Folinic acid <=> 5,10-Methenyltetrahydrofolate. ATP + Folinic acid + H+ <=> ADP + Orthophosphate + 5,10-Methenyltetrahydrofolate (R02301, EC 6.3.3.2). Catalysed by 5-formyltetrahydrofolate cyclo-ligase: MTHFS (111164722).
- 5,10-Methenyltetrahydrofolate <=> 5-Formiminotetrahydrofolate. 5-Formiminotetrahydrofolate + H+ <=> 5,10-Methenyltetrahydrofolate + Ammonia (R02302, EC 4.3.1.4). Catalysed by glutamate formiminotransferase / formiminotetrahydrofolate cyclodeaminase: FTCD.
- Tetrahydrofolate <=> 10-Formyltetrahydrofolate. L-Methionyl-tRNA + 10-Formyltetrahydrofolate <=> Tetrahydrofolate + N-Formylmethionyl-tRNA (R03940, EC 2.1.2.9). Catalysed by methionyl-tRNA formyltransferase: MTFMT (111177719).
- Tetrahydrofolate <=> 5,10-Methenyltetrahydrofolate. 5'-Phosphoribosylglycinamide + 5,10-Methenyltetrahydrofolate + H2O <=> 5'-Phosphoribosyl-N-formylglycinamide + Tetrahydrofolate (R04326, EC 2.1.2.2). Catalysed by phosphoribosylamine--glycine ligase / phosphoribosylglycinamide formyltransferase / phosphoribosylformylglycinamidine cyclo-ligase: GART.
- Folate <=> Tetrahydrofolate. Tetrahydrofolate + 2 NADP+ <=> Folate + 2 NADPH + 2 H+ (R00940, EC 1.5.1.3). Catalysed by dihydrofolate reductase: 111164653, DHFR.
- Dihydrofolate <=> Folate. Dihydrofolate + NADP+ <=> Folate + NADPH + H+ (R02236, EC 1.5.1.3). Catalysed by dihydrofolate reductase: 111164653, DHFR.
- L-Methionine <=> 4-Methylthio-2-oxobutanoic acid. L-Methionine + H2O + Oxygen <=> 4-Methylthio-2-oxobutanoic acid + Ammonia + Hydrogen peroxide (R00648, EC 1.4.3.2). Catalysed by L-amino-acid oxidase: 111175407, IL4I1.
- Methanethiol <=> Hydrogen sulfide. Methanethiol + Oxygen + H2O <=> Hydrogen sulfide + Formaldehyde + Hydrogen peroxide (R01851, EC 1.8.3.4). Catalysed by methanethiol oxidase: SELENBP1 (111169796).
- Thiosulfate <=> Sulfite. Thiosulfate + Cyanide ion <=> Sulfite + Thiocyanate (R01931, EC 2.8.1.1). Catalysed by thiosulfate/3-mercaptopyruvate sulfurtransferase: MPST, TST.
- ADP <=> AMP. ADP + H2O <=> AMP + Orthophosphate (R00122, EC 3.6.1.5). Catalysed by apyrase: ENTPD3, ENTPD1, ENTPD8.
- AMP <=> Adenosine. ATP + Adenosine <=> ADP + AMP (R00185, EC 2.7.1.20). Catalysed by adenosine kinase: ADK (111183538).
- Adenosine <=> Adenine. Adenosine + Orthophosphate <=> Adenine + alpha-D-Ribose 1-phosphate (R01561, EC 2.4.2.1). Catalysed by purine-nucleoside phosphorylase: PNP; purine-nucleoside/S-methyl-5'-thioadenosine phosphorylase / adenosine deaminase: LACC1.
- AMP <=> Adenine. AMP + Diphosphate <=> Adenine + 5-Phospho-alpha-D-ribose 1-diphosphate (R00190, EC 2.4.2.7). Catalysed by adenine phosphoribosyltransferase: APRT (111179394).
- P1,P4-Bis(5'-adenosyl)tetraphosphate <=> ATP. P1,P4-Bis(5'-adenosyl)tetraphosphate + H2O <=> ATP + AMP (R00184, EC 3.6.1.17). Catalysed by bis(5'-nucleosidyl)-tetraphosphatase: NUDT2 (111163157).
- ATP <=> AMP. ATP + H2O <=> AMP + Diphosphate (R00087, EC 3.6.1.9). Catalysed by ectonucleotide pyrophosphatase/phosphodiesterase family member 1/3: ENPP3, ENPP1.
- ATP <=> 3',5'-Cyclic AMP. ATP <=> 3',5'-Cyclic AMP + Diphosphate (R00089, EC 4.6.1.1). Catalysed by adenylate cyclase 1: ADCY1; adenylate cyclase 2: ADCY2; adenylate cyclase 3: ADCY3; adenylate cyclase 4: ADCY4; adenylate cyclase 5: ADCY5; adenylate cyclase 6: ADCY6; adenylate cyclase 7: ADCY7; adenylate cyclase 8: ADCY8; adenylate cyclase 9: ADCY9; adenylate cyclase 10: ADCY10, 111178792.
- 3',5'-Cyclic AMP <=> AMP. 3',5'-Cyclic AMP + H2O <=> AMP (R00191, EC 3.1.4.17, 3.1.4.53). Catalysed by cAMP-specific phosphodiesterase 4: PDE4A (111166008), PDE4C (111166752), PDE4B (111178449), PDE4D (111186419); cGMP-inhibited 3',5'-cyclic phosphodiesterase B: PDE3B; dual 3',5'-cyclic-AMP and -GMP phosphodiesterase 11: PDE11A; calcium/calmodulin-dependent 3',5'-cyclic nucleotide phosphodiesterase: PDE1A, PDE1B, PDE1C; cGMP-dependent 3',5'-cyclic phosphodiesterase: PDE2A; high affinity cAMP-specific 3',5'-cyclic phosphodiesterase 7: PDE7B (111166050), PDE7A (111185585); high affinity cAMP-specific and IBMX-insensitive 3',5'-cyclic phosphodiesterase 8: PDE8A (111164765), PDE8B (111185142); cAMP and cAMP-inhibited cGMP 3',5'-cyclic phosphodiesterase 10: PDE10A; cGMP-inhibited 3',5'-cyclic phosphodiesterase A: PDE3A.
- dATP <=> dADP. dATP + Pyruvate <=> dADP + Phosphoenolpyruvate (R01138, EC 2.7.1.40). Catalysed by pyruvate kinase: PKM; pyruvate kinase isozymes R/L: PKLR.
- dADP <=> dAMP. ATP + dAMP <=> ADP + dADP (R01547, EC 2.7.4.3). Catalysed by adenylate kinase: 111165977, AK2, AK7, AK8, AK1, AK5, AK4; adenylate kinase: AK6; adenylate/nucleoside-diphosphate kinase: AK9.
- dAMP <=> Deoxyadenosine. dAMP + H2O <=> Deoxyadenosine + Orthophosphate (R02088, EC 3.1.3.5, 3.1.3.89). Catalysed by 5'-nucleotidase: NT5C1B, NT5M, NT5C2, NT5C1A, NT5C; 5'-deoxynucleotidase: HDDC2; 5'-nucleotidase: NT5E.
- Deoxyadenosine <=> Deoxyinosine. Deoxyadenosine + H2O <=> Deoxyinosine + Ammonia (R02556, EC 3.5.4.4). Catalysed by adenosine deaminase: ADA; adenosine deaminase CECR1: ADA2.
- Deoxyadenosine <=> Adenine. Deoxyadenosine + Orthophosphate <=> Adenine + 2-Deoxy-D-ribose 1-phosphate (R02557, EC 2.4.2.1). Catalysed by purine-nucleoside phosphorylase: PNP.
- dAMP <=> Deoxyadenosine. ATP + Deoxyadenosine <=> ADP + dAMP (R02089, EC 2.7.1.76). Catalysed by deoxycitidine/deoxyadenosine/deoxyguanosine kinase: DCK.
- Sulfite <=> Sulfate. Sulfite + Oxygen + H2O <=> Sulfate + Hydrogen peroxide (R00533, EC 1.8.3.1). Catalysed by sulfite oxidase: SUOX (111173892).
- Hydrogen sulfide <=> S-Sulfanylglutathione. Hydrogen sulfide + Glutathione + Quinone <=> S-Sulfanylglutathione + Hydroquinone (R11929, EC 1.8.5.8). Catalysed by eukaryotic sulfide quinone oxidoreductase: SQOR (111181631).
- S-Sulfanylglutathione <=> Sulfite. S-Sulfanylglutathione + Oxygen + H2O <=> Glutathione + Sulfite (R08678, EC 1.13.11.18). Catalysed by sulfur dioxygenase: ETHE1 (111180790).
- Cob(I)yrinate a,c diamide <=> Adenosyl cobyrinate a,c diamide. Cob(I)yrinate a,c diamide + ATP <=> Adenosyl cobyrinate a,c diamide + Triphosphate (R05220, EC 2.5.1.17). Catalysed by cob(I)alamin adenosyltransferase: MMAB.
- 1-(5'-Phosphoribosyl)-5-amino-4-imidazolecarboxamide <=> 5-Amino-4-imidazolecarboxyamide. 1-(5'-Phosphoribosyl)-5-amino-4-imidazolecarboxamide + Diphosphate <=> 5-Amino-4-imidazolecarboxyamide + 5-Phospho-alpha-D-ribose 1-diphosphate (R04378, EC 2.4.2.7). Catalysed by adenine phosphoribosyltransferase: APRT.
- Hypoxanthine <=> Deoxyinosine. Deoxyinosine + Orthophosphate <=> Hypoxanthine + 2-Deoxy-D-ribose 1-phosphate (R02748, EC 2.4.2.1). Catalysed by purine-nucleoside phosphorylase: PNP.
- IMP <=> Hypoxanthine. IMP + Diphosphate <=> Hypoxanthine + 5-Phospho-alpha-D-ribose 1-diphosphate (R01132, EC 2.4.2.8). Catalysed by hypoxanthine phosphoribosyltransferase: HPRT1.
- IMP <=> GMP. IMP + Ammonia + NADP+ <=> GMP + NADPH + H+ (R01134, EC 1.7.1.7). Catalysed by GMP reductase: GMPR2 (111164130), GMPR (111181387).
- Dimethylallyl diphosphate <=> tRNA containing 6-isopentenyladenosine. Dimethylallyl diphosphate + tRNA adenine <=> Diphosphate + tRNA containing 6-isopentenyladenosine (R01122, EC 2.5.1.75). Catalysed by tRNA dimethylallyltransferase: TRIT1 (111175638).
- 3-Methyl-2-oxobutanoic acid <=> [Dihydrolipoyllysine-residue (2-methylpropanoyl)transferase] S-(2-methylpropanoyl)dihydrolipoyllysine. 3-Methyl-2-oxobutanoic acid + Enzyme N6-(lipoyl)lysine <=> [Dihydrolipoyllysine-residue (2-methylpropanoyl)transferase] S-(2-methylpropanoyl)dihydrolipoyllysine + CO2 (R01701, EC 1.2.4.4). Catalysed by 2-oxoisovalerate dehydrogenase E1 component subunit alpha: BCKDHA; 2-oxoisovalerate dehydrogenase E1 component subunit beta: BCKDHB.
- 2-Oxobutanoate <=> 2-(alpha-Hydroxypropyl)thiamine diphosphate. 2-Oxobutanoate + Thiamin diphosphate <=> 2-(alpha-Hydroxypropyl)thiamine diphosphate + CO2 (R10996, EC 1.2.4.4). Catalysed by 2-oxoisovalerate dehydrogenase E1 component subunit alpha: BCKDHA; 2-oxoisovalerate dehydrogenase E1 component subunit beta: BCKDHB.
- 2-(alpha-Hydroxypropyl)thiamine diphosphate <=> Enzyme N6-(S-propyldihydrolipoyl)lysine. 2-(alpha-Hydroxypropyl)thiamine diphosphate + Enzyme N6-(lipoyl)lysine <=> Enzyme N6-(S-propyldihydrolipoyl)lysine + Thiamin diphosphate (R10997, EC 1.2.4.4). Catalysed by 2-oxoisovalerate dehydrogenase E1 component subunit alpha: BCKDHA; 2-oxoisovalerate dehydrogenase E1 component subunit beta: BCKDHB.
- (S)-3-Methyl-2-oxopentanoic acid <=> [Dihydrolipoyllysine-residue (2-methylpropanoyl)transferase] S-(2-methylbutanoyl)dihydrolipoyllysine. (S)-3-Methyl-2-oxopentanoic acid + Enzyme N6-(lipoyl)lysine <=> [Dihydrolipoyllysine-residue (2-methylpropanoyl)transferase] S-(2-methylbutanoyl)dihydrolipoyllysine + CO2 (R04225, EC 1.2.4.4). Catalysed by 2-oxoisovalerate dehydrogenase E1 component subunit alpha: BCKDHA; 2-oxoisovalerate dehydrogenase E1 component subunit beta: BCKDHB.
- (S)-2-Methylbutanoyl-CoA <=> [Dihydrolipoyllysine-residue (2-methylpropanoyl)transferase] S-(2-methylbutanoyl)dihydrolipoyllysine. (S)-2-Methylbutanoyl-CoA + Enzyme N6-(dihydrolipoyl)lysine <=> CoA + [Dihydrolipoyllysine-residue (2-methylpropanoyl)transferase] S-(2-methylbutanoyl)dihydrolipoyllysine (R03174, EC 2.3.1.168). Catalysed by 2-oxoisovalerate dehydrogenase E2 component (dihydrolipoyl transacylase): DBT.
- D-Fructose <=> D-Fructose 6-phosphate. ATP + D-Fructose <=> ADP + D-Fructose 6-phosphate (R00760, EC 2.7.1.1). Catalysed by hexokinase: HK2, HK3, HKDC1, HK1.
- D-Fructose <=> D-Fructose 1-phosphate. ATP + D-Fructose <=> ADP + D-Fructose 1-phosphate (R00866, EC 2.7.1.3). Catalysed by ketohexokinase: KHK (111174970).
- D-Fructose 1-phosphate <=> Glycerone phosphate. D-Fructose 1-phosphate <=> Glycerone phosphate + D-Glyceraldehyde (R02568, EC 4.1.2.13). Catalysed by fructose-bisphosphate aldolase, class I: ALDOA, ALDOC, ALDOB.
- alpha-D-Glucose <=> beta-D-Glucose (R01602, EC 5.1.3.3). Catalysed by aldose 1-epimerase: GALM.
- beta-D-Glucose <=> beta-D-Glucose 6-phosphate. ATP + beta-D-Glucose <=> ADP + beta-D-Glucose 6-phosphate (R01600, EC 2.7.1.1, 2.7.1.2). Catalysed by hexokinase: HK2, HK3, HKDC1, HK1; glucokinase: GCK.
- beta-D-Glucose <=> beta-D-Glucose 6-phosphate. beta-D-Glucose + ADP <=> beta-D-Glucose 6-phosphate + AMP (R09086, EC 2.7.1.147). Catalysed by ADP-dependent glucokinase: ADPGK.
- alpha-D-Glucose <=> Dextrin. Dextrin + H2O <=> D-Glucose + Dextrin (R01791, EC 3.2.1.10, 3.2.1.3). Catalysed by sucrase-isomaltase: SI (111174371); maltase-glucoamylase: MGAM (111177505).
- alpha-D-Glucose 6-phosphate <=> alpha-D-Glucose. alpha-D-Glucose 6-phosphate + H2O <=> alpha-D-Glucose + Orthophosphate (R01788, EC 3.1.3.9). Catalysed by glucose-6-phosphatase: G6PC1 (111166431), G6PC3 (111170188), G6PC2 (111172957).
- (Man)1 (Ser/Thr)1 <=> (GlcNAc)1 (Man)1 (Ser/Thr)1. UDP-N-acetyl-D-glucosamine + G13027 <=> UDP + G13026 (R07619, EC 2.4.1.-). Catalysed by beta-1,2-N-acetylglucosaminyltransferase: POMGNT1 (111175761).
- (GlcNAc)1 (Man)1 (Ser/Thr)1 <=> (GlcNAc)2 (Man)1 (Ser/Thr)1. UDP-N-acetyl-D-glucosamine + G13026 <=> UDP + G13028 (R07621, EC 2.4.1.-). Catalysed by mannosyl alpha-1,6-glycoprotein beta-1,6-N-acetyl-glucosaminyltransferase, isozyme B: MGAT5B.
- CTP <=> CMP. CTP + H2O <=> CMP + Diphosphate (R00515, EC 3.6.1.9, 3.6.1.-). Catalysed by ectonucleotide pyrophosphatase/phosphodiesterase family member 1/3: ENPP3, ENPP1; putative bifunctional nucleoside triphosphate pyrophosphatase / methyltransferase: ASMTL (111168266).
- CMP <=> Cytidine. CMP + H2O <=> Cytidine + Orthophosphate (R00511, EC 3.1.3.5, 3.1.3.91). Catalysed by 5'-nucleotidase: NT5C1B, NT5M, NT5C2, NT5C1A, NT5C; 5'-nucleotidase: NT5E; 7-methylguanosine nucleotidase: NT5C3B (111166413), NT5C3A (111179846).
- Cytidine <=> Uridine. Cytidine + H2O <=> Uridine + Ammonia (R01878, EC 3.5.4.5). Catalysed by cytidine deaminase: CDA (111163438).
- Malonate <=> Malonyl-CoA. ATP + Malonate + CoA <=> AMP + Diphosphate + Malonyl-CoA (R12300, EC 6.2.1.76, 6.2.1.-). Catalysed by malonyl-CoA/methylmalonyl-CoA synthetase: ACSF3.
- CMP <=> Cytidine. ATP + Cytidine <=> ADP + CMP (R00513, EC 2.7.1.48). Catalysed by uridine kinase: UCK2 (111170914), UCK1 (111177106), UCKL1 (111186663).
- CMP <=> Cytidine. UTP + Cytidine <=> UDP + CMP (R00516). Catalysed by uridine kinase: UCK2, UCK1, UCKL1.
- CMP <=> Cytidine. GTP + Cytidine <=> GDP + CMP (R00517, EC 2.7.1.48). Catalysed by uridine kinase: UCK2, UCK1, UCKL1.
- CMP <=> Cytidine. dATP + Cytidine <=> dADP + CMP (R01548). Catalysed by uridine kinase: UCK2, UCK1, UCKL1.
- CMP <=> Cytidine. dGTP + Cytidine <=> dGDP + CMP (R02091). Catalysed by uridine kinase: UCK2, UCK1, UCKL1.
- CMP <=> Cytidine. dCTP + Cytidine <=> dCDP + CMP (R02371). Catalysed by uridine kinase: UCK2, UCK1, UCKL1.
- CMP <=> Cytidine. dUTP + Cytidine <=> dUDP + CMP (R02372). Catalysed by uridine kinase: UCK2, UCK1, UCKL1.
- CTP <=> CDP. CTP + H2O <=> CDP + Orthophosphate (R00569, EC 3.6.1.5). Catalysed by apyrase: ENTPD3, ENTPD1, ENTPD8.
- CDP <=> CMP. ATP + CMP <=> ADP + CDP (R00512, EC 2.7.4.14). Catalysed by UMP-CMP kinase: CMPK1; UMP-CMP kinase 2, mitochondrial: CMPK2.
- CDP <=> CMP. CDP + H2O <=> CMP + Orthophosphate (R00514, EC 3.6.1.5). Catalysed by apyrase: ENTPD3, ENTPD1, ENTPD8.
- dCTP <=> dCMP. dCTP + H2O <=> dCMP + Diphosphate (R01668, EC 3.6.1.12). Catalysed by dCTP diphosphatase: DCTPP1 (111182144).
- UTP <=> UDP. UTP + H2O <=> UDP + Orthophosphate (R00159, EC 3.6.1.5). Catalysed by apyrase: ENTPD3, ENTPD1, ENTPD8.
- dUDP <=> dUMP. ATP + dUMP <=> ADP + dUDP (R02098, EC 2.7.4.9). Catalysed by dTMP kinase: DTYMK.
- dUMP <=> dCMP. dCMP + H2O <=> dUMP + Ammonia (R01663, EC 3.5.4.12). Catalysed by dCMP deaminase: DCTD (111173629).
- L-Lysine + Biotin <=> Biocytin. Biocytin + H2O <=> Biotin + L-Lysine (R01077, EC 3.5.1.12). Catalysed by biotinidase: BTD (111168158).
- D-Proline <=> 1-Pyrroline-2-carboxylate. D-Proline + Oxygen <=> 1-Pyrroline-2-carboxylate + Hydrogen peroxide (R02894, EC 1.4.3.3). Catalysed by D-amino-acid oxidase: DAO.
